Fatty acid desaturation (even-chain) in an organism or community that the file does not name
Subsystem of RECON4_modified (SysBioChalmers/EnzymeConstrained_humanModels), a genome-scale metabolic model of an organism or community that the file does not name. It holds 12 reactions and 6 genes.

1. Stearoyl Coenzyme A 9-Desaturase, EC 1.14.19.1
   H+ + myristoyl-CoA + NADPH + O2 => (9E)-tetradecenoyl-CoA + 2 H2O + NADP+  (cytosol)
   Genes: SCD or SCD5

2. Stearoyl Coenzyme A 9-Desaturase, EC 1.14.19.1
   H+ + myristoyl-CoA + NADPH + O2 => (7Z)-tetradecenoyl-CoA + 2 H2O + NADP+  (cytosol)
   Genes: SCD or SCD5

3. Stearoyl Coenzyme A 9-Desaturase, EC 1.14.19.1
   H+ + myristoyl-CoA + NADPH + O2 => 5-tetradecenoyl-CoA + 2 H2O + NADP+  (cytosol)
   Genes: SCD or SCD5

4. HMR_2286, EC 1.14.19.1
   H+ + NADPH + O2 + palmitoyl-CoA => 2 H2O + NADP+ + palmitoleoyl-CoA  (cytosol)
   Genes: SCD or SCD5

5. Stearoyl Coenzyme A 9-Desaturase, EC 1.14.19.1
   H+ + NADPH + O2 + palmitoyl-CoA => 7-hexadecenoyl-CoA + 2 H2O + NADP+  (cytosol)
   Genes: SCD or SCD5

6. Stearoyl Coenzyme A 9-Desaturase, EC 1.14.19.1
   H+ + NADPH + O2 + stearoyl-CoA => (13Z)-octadecenoyl-CoA + 2 H2O + NADP+  (cytosol)
   Genes: SCD or SCD5

7. Stearoyl Coenzyme A 9-Desaturase, EC 1.14.19.1
   H+ + NADPH + O2 + stearoyl-CoA => cis-vaccenoyl-CoA + 2 H2O + NADP+  (cytosol)
   Genes: SCD or SCD5

8. HMR_2294, EC 1.14.19.1
   H+ + NADPH + O2 + stearoyl-CoA => 2 H2O + NADP+ + oleoyl-CoA  (cytosol)
   Genes: SCD or SCD5 or FADS6

9. HMR 2359, EC 1.14.19.-
   H+ + NADPH + O2 + oleoyl-CoA => (6Z,9Z)-octadecadienoyl-CoA + 2 H2O + NADP+  (cytosol)
   Genes: FADS2 or FADS1 or FADS3

10. Stearoyl Coenzyme A 9-Desaturase, EC 1.14.19.1
   H+ + NADPH + O2 + stearoyl-CoA => (9E)-octadecenoyl-CoA + 2 H2O + NADP+  (cytosol)
   Genes: SCD or SCD5

11. Stearoyl Coenzyme A 9-Desaturase, EC 1.14.19.1
   H+ + NADPH + O2 + stearoyl-CoA => (7Z)-octadecenoyl-CoA + 2 H2O + NADP+  (cytosol)
   Genes: SCD or SCD5

12. HMR 2365, EC 1.14.19.-
   (8Z,11Z)-eicosadienoyl-CoA + H+ + NADPH + O2 => (5Z,8Z,11Z)-eicosatrienoyl-CoA + 2 H2O + NADP+  (cytosol)
   Genes: FADS2 or FADS1 or FADS3